Streptomycin biosynthesis in Bifidobacterium longum NCC2705
Subsystem of Bifidobacterium longum NCC2705 (ModelSEED/ProjectNotebooks), a genome-scale metabolic model of Bifidobacterium longum NCC2705. It holds 5 reactions and 5 genes.
The model file names no subsystems; reactions are grouped by the subsystem or pathway that their identifiers have in BiGG, VMH, KEGG or MetaCyc, so a group may be only a fragment of its pathway.

1. 1D-myo-Inositol 3-phosphate phosphahydrolase (rxn00883), EC 3.1.3.25
   Inositol 3-phosphate + H2O => L-Inositol + H+ + Phosphate  (cytosol)
   Genes: peg_1710

2. dTTP:alpha-D-glucose-1-phosphate thymidylyltransferase (rxn01675), EC 2.7.7.24
   Glucose-1-phosphate + TTP <=> PPi + dTDPglucose  (cytosol)
   Genes: peg_206

3. dTDPglucose 4,6-hydro-lyase (rxn01997), EC 4.2.1.46
   dTDPglucose => dTDP-4-oxo-6-deoxy-D-glucose + H2O  (cytosol)
   Genes: peg_1176 or peg_208

4. dTDP-4-dehydro-6-deoxy-D-glucose 3,5-epimerase (rxn02000), EC 5.1.3.13
   dTDP-4-oxo-6-deoxy-D-glucose <=> dTDP-4-oxo-L-rhamnose  (cytosol)
   Genes: peg_207

5. dTDP-6-deoxy-L-mannose:NADP+ 4-oxidoreductase (rxn02003), EC 1.1.1.133
   dTDP-rhamnose + NADP <=> NADPH + H+ + dTDP-4-oxo-L-rhamnose  (cytosol)
   Genes: peg_207